AAA028G02 (joshamilton/Hamilton_acI_2017): Glycerophospholipid metabolism
Organism: an organism or community that the file does not name
4 reactions and 2 genes.
The model file names no subsystems; reactions are grouped by the subsystem or pathway that their identifiers have in BiGG, VMH, KEGG or MetaCyc, so a group may be only a fragment of its pathway.

- Glycerophosphoethanolamine => Glycerol-3-phosphate + Aminoethanol in the cytosol. sn-Glycero-3-phosphoethanolamine glycerophosphohydrolase (EC 3.1.4.2, 3.1.4.46), encoded by AAA028G02_CDS_1938.
- Glycerol-3-phosphate <=> Glycerone-phosphate in the cytosol. sn-Glycerol-3-phosphate:NADP+ 2-oxidoreductase (EC 1.1.1.94), encoded by AAA028G02_CDS_2119.
- Glycerol-3-phosphate <=> Glycerone-phosphate in the cytosol. sn-Glycerol-3-phosphate:NAD+ 2-oxidoreductase (EC 1.1.1.8, 1.1.1.94), encoded by AAA028G02_CDS_2119.
- Glycerophosphocholine => Glycerol-3-phosphate + Choline in the cytosol. sn-Glycero-3-phosphocholine glycerophosphohydrolase (EC 3.1.4.2, 3.1.4.46), encoded by AAA028G02_CDS_1938.